Cardiolipin Biosynthesis CL(15:0/18:1(9Z)/18:3(9Z,12Z,15Z)/20:0) (SMP0098032, PW099055)

Organism: Drosophila melanogaster
Category: Metabolite Pathway / Metabolic

Summary:
Cardiolipin (CL) is an important component of the inner mitochondrial membrane where it constitutes about 20% of the total lipid composition. It is essential for the optimal function of numerous enzymes that are involved in mitochondrial energy metabolism (Wikipedia). Cardiolipin biosynthesis occurs mainly in the mitochondria, but there also exists an alternative synthesis route for CDP-diacylglycerol that takes place in the endoplasmic reticulum. This second route may supplement this pathway. All membrane-localized enzymes are coloured dark green in the image. First, dihydroxyacetone phosphate (or glycerone phosphate) from glycolysis is used by the cytosolic enzyme glycerol-3-phosphate dehydrogenase [NAD(+)] to synthesize sn-glycerol 3-phosphate. Second, the mitochondrial outer membrane enzyme glycerol-3-phosphate acyltransferase esterifies an acyl-group to the sn-1 position of sn-glycerol 3-phosphate to form 1-acyl-sn-glycerol 3-phosphate (lysophosphatidic acid or LPA). Third, the enzyme 1-acyl-sn-glycerol-3-phosphate acyltransferase converts LPA into phosphatidic acid (PA or 1,2-diacyl-sn-glycerol 3-phosphate) by esterifying an acyl-group to the sn-2 position of the glycerol backbone. PA is then transferred to the inner mitochondrial membrane to continue cardiolipin synthesis. Fourth, magnesium-dependent phosphatidate cytidylyltransferase catalyzes the conversion of PA into CDP-diacylglycerol. Fifth, CDP-diacylglycerol--glycerol-3-phosphate 3-phosphatidyltransferase synthesizes phosphatidylglycerophosphate (PGP). Sixth, phosphatidylglycerophosphatase and protein-tyrosine phosphatase dephosphorylates PGP to form phosphatidylglycerol (PG). Last, cardiolipin synthase catalyzes the synthesis of cardiolipin by transferring a phosphatidyl group from a second CDP-diacylglycerol to PG. It requires a divalent metal cation cofactor.

Steps:
1. NADH + Dihydroxyacetone phosphate + Hydrogen Ion => NAD + Glycerol 3-phosphate; catalysed by Glycerol-3-phosphate dehydrogenase [NAD(+)], cytoplasmic (Gpdh)
2. Pentadecanoyl-CoA + Glycerol 3-phosphate => Coenzyme A + LPA(15:0/0:0); catalysed by BcDNA.GH07066 (mino)
3. Oleoyl-CoA + LPA(15:0/0:0) => Coenzyme A + PA(15:0/18:1(9Z)); catalysed by 1-acyl-sn-glycerol-3-phosphate acyltransferase (Agpat1)
4. Transport: PA(15:0/18:1(9Z)) [Mitochondrial Outer Membrane] => PA(15:0/18:1(9Z)) [Mitochondrial Inner Membrane]
5. PA(15:0/18:1(9Z)) + Cytidine triphosphate => CDP-DG(15:0/18:1(9Z)) + Pyrophosphate; catalysed by Phosphatidate cytidylyltransferase (CdsA-RA); EC 2.7.7.41
6. CDP-DG(15:0/18:1(9Z)) + Glycerol 3-phosphate => Cytidine monophosphate + PGP(15:0/18:1(9Z)); catalysed by CDP-diacylglycerol--glycerol-3-phosphate 3-phosphatidyltransferase (PL D); EC 2.7.8.5
7. Water + PGP(15:0/18:1(9Z)) => PG(15:0/18:1(9Z)) + Phosphate; catalysed by Phosphatidylglycerophosphatase and protein-tyrosine phosphatase 1 (PTPMT1)
8. PG(15:0/18:1(9Z)) + CDP-DG(18:3(9Z,12Z,15Z)/20:0) => Cytidine monophosphate + CL(15:0/18:1(9Z)/18:3(9Z,12Z,15Z)/20:0); catalysed by Probable cardiolipin synthase (CMP-forming) (CLS)

Linked pathways:
Glycolysis via Dihydroxyacetone phosphate

Proteins:
Phosphatidate cytidylyltransferase (CdsA-RA, B6IDT4); BcDNA.GH07066 (mino, Q9Y137); 1-acyl-sn-glycerol-3-phosphate acyltransferase (Agpat1, Q9VYJ4); Glycerol-3-phosphate dehydrogenase [NAD(+)], cytoplasmic (Gpdh, Q9VML0); CDP-diacylglycerol--glycerol-3-phosphate 3-phosphatidyltransferase (PL D, Q9VE36); Phosphatidylglycerophosphatase and protein-tyrosine phosphatase 1 (PTPMT1, Q9VCI6); Probable cardiolipin synthase (CMP-forming) (CLS, Q9VBN4)

Metabolites:
CDP-DG(15:0/18:1(9Z)); CDP-DG(18:3(9Z,12Z,15Z)/20:0); CL(15:0/18:1(9Z)/18:3(9Z,12Z,15Z)/20:0); Coenzyme A; Cytidine monophosphate; Cytidine triphosphate; Dihydroxyacetone phosphate; Glycerol 3-phosphate; Hydrogen Ion; LPA(15:0/0:0); NAD; NADH; Oleoyl-CoA; PA(15:0/18:1(9Z)); PG(15:0/18:1(9Z)); PGP(15:0/18:1(9Z)); Pentadecanoyl-CoA; Phosphate; Pyrophosphate; Water

References:
PMID 21676256, PMID 22409430, PMID 21985965, PMID 10731132, PMID 12537568, PMID 12537572